Cardiolipin Biosynthesis CL(16:1(9Z)/16:1(9Z)/18:1(9Z)/14:0) (SMP0669362)

Organism: Escherichia coli (strain SMS-3-5 / SECEC)
Category: Metabolite Pathway / Metabolic
Propagated by homology from SMP0641480

Summary
Phospholipids are membrane components in E. coli. The major phospholipids of E. coli are phosphatidylethanolamine, phosphatidylglycerol, and cardiolipin. All phospholipids contain sn-glycerol-3-phosphate esterified with fatty acids at the sn-1 and sn-2 positions. The reaction starts from a glycerone phosphate (dihydroxyacetone phosphate) produced in glycolysis. The glycerone phosphate is transformed into an sn-glycerol 3-phosphate (glycerol 3 phosphate) by NADPH-driven glycerol-3-phosphate dehydrogenase. sn-Glycerol 3-phosphate is transformed to a 1-acyl-sn-glycerol 3-phosphate (lysophosphatidic acid). This can be achieved by an sn-glycerol-3-phosphate acyltransferase that interacts either with a long-chain acyl-CoA or with an acyl-[acp]. The 1-acyl-sn-glycerol 3-phosphate is transformed into a 1,2-diacyl-sn-glycerol 3-phosphate (phosphatidic acid) through a 1-acylglycerol-3-phosphate O-acyltransferase. This compound is then converted into a CPD-diacylglycerol through a CTP phosphatidate cytididyltransferase. CPD-diacylglycerol can be transformed either into an L-1-phosphatidylserine or an L-1-phosphatidylglycerol-phosphate through a phosphatidylserine synthase or a phosphatidylglycerophosphate synthase, respectively. The L-1-phosphatidylserine transforms into L-1-phosphatidylethanolamine through a phosphatidylserine decarboxylase. On the other hand, L-1-phosphatidylglycerol-phosphate gets transformed into an L-1-phosphatidyl-glycerol through a phosphatidylglycerophosphatase. These 2 products combine to produce a cardiolipin and an ethanolamine. The L-1 phosphatidyl-glycerol can also interact with cardiolipin synthase resulting in a glycerol and a cardiolipin.

References
PMID 18708504